Pathway: Monobactam biosynthesis - Synechococcus sp. SynAce01
KEGG pathway syny00261
Organism: Synechococcus sp. SynAce01 (Prokaryotes > Bacteria > Cyanobacteriota > Synechococcus)
Derived from the reference map by orthology, which does not show that the pathway is active here.
Class: Metabolism > Biosynthesis of other secondary metabolites

[Reactions]
  L-Aspartate => 4-Phospho-L-aspartate. ATP + L-Aspartate <=> ADP + 4-Phospho-L-aspartate (R00480, EC 2.7.2.4). Catalysed by aspartate kinase: BM449_07285.
  Sulfate => Adenylyl sulfate. ATP + Sulfate <=> Diphosphate + Adenylyl sulfate (R00529, EC 2.7.7.4). Catalysed by sulfate adenylyltransferase: BM449_03605.
  Pyruvate + L-Aspartate 4-semialdehyde => (2S,4S)-4-Hydroxy-2,3,4,5-tetrahydrodipicolinate. L-Aspartate 4-semialdehyde + Pyruvate <=> (2S,4S)-4-Hydroxy-2,3,4,5-tetrahydrodipicolinate + H2O (R10147, EC 4.3.3.7). Catalysed by 4-hydroxy-tetrahydrodipicolinate synthase: BM449_07325.
  (2S,4S)-4-Hydroxy-2,3,4,5-tetrahydrodipicolinate => 2,3,4,5-Tetrahydrodipicolinate. 2,3,4,5-Tetrahydrodipicolinate + NAD+ + H2O <=> (2S,4S)-4-Hydroxy-2,3,4,5-tetrahydrodipicolinate + NADH + H+ (R04198, EC 1.17.1.8). Catalysed by 4-hydroxy-tetrahydrodipicolinate reductase: BM449_02570.
  (2S,4S)-4-Hydroxy-2,3,4,5-tetrahydrodipicolinate => 2,3,4,5-Tetrahydrodipicolinate. 2,3,4,5-Tetrahydrodipicolinate + NADP+ + H2O <=> (2S,4S)-4-Hydroxy-2,3,4,5-tetrahydrodipicolinate + NADPH + H+ (R04199, EC 1.17.1.8). Catalysed by 4-hydroxy-tetrahydrodipicolinate reductase: BM449_02570.

[Other genes on the map]
  BM449_07330: aspartate-semialdehyde dehydrogenase [K00133; EC 1.2.1.11]
